One subsystem of Generated by homology with MetaCyc database (JunGeng/Microbiota-D3), a genome-scale metabolic model of Odoribacter splanchnicus DSM 20712: 3 reactions and 3 genes.

- alpha-D-glucopyranose 1-phosphate + H+ + dTTP -> dTDP-alpha-D-glucose + diphosphate in the system. glucose-1-phosphate thymidylyltransferase;dTDP-glucose pyrophosphorylase (EC 2.7.7.24), encoded by rfbA [WP_013611231.1] or rfbA [WP_013613174.1].
- dTDP-alpha-D-glucose -> dTDP-4-dehydro-6-deoxy-alpha-D-glucopyranose + H2O in the system. dTDP-glucose 4,6-dehydratase;dTDP-D-glucose 4,6-dehydratase;dTDP-glucose-4,6-dehydratase (EC 4.2.1.46), encoded by rfbB [WP_013611228.1] or rfbB [WP_013613178.1].
- dTDP-4-dehydro-6-deoxy-alpha-D-glucopyranose -> dTDP-4-dehydro-beta-L-rhamnose in the system. dTDP-4-dehydro-6-deoxy-alpha-D-glucose 3,5-epimerase;dTDP-4-dehydrorhamnose 3,5-epimerase;dTDP-4-keto-6-deoxyglucose 3,5-epimerase;dTDP-4-dehydro-6-deoxy-glucose-3,5-epimerase;dTDP-alpha-L-rhamnose synthase (EC 5.1.3.13), encoded by rfbC [WP_013611230.1] or rfbC [WP_013613177.1] or rfbC [WP_013613199.1].

Genes: rfbA, rfbB, rfbC

Subsystem: dTDP-L-rhamnose biosynthesis